One subsystem of Path2Models BMID000000141636, a genome-scale metabolic model of Streptococcus pneumoniae (strain CGSP14): 1 reaction and 1 gene.
The model assigns no subsystems; reactions are grouped by the KEGG pathway of their KEGG reaction, so a group may be only a fragment of its pathway. Arrows are two-way because the pipeline did not curate directions.

- H(+) + CoA + (3S)-3-hydroxy-3-methylglutaryl-CoA(5-) ⇌ acetoacetyl-CoA(4-) + H2O + acetyl-CoA(4-) in the intracellular. acetyl-CoA:acetoacetyl-CoA C-acetyltransferase (thioester-hydrolysing, carboxymethyl-forming) (EC 2.3.3.10, 4.1.3.5), encoded by SPCG_1699.

Subsystem: Synthesis and degradation of ketone bodies